One subsystem of Lactobacillus plantarum WHE 92 (Tjmoutinho/Lactobacillus), a genome-scale metabolic model of Lactiplantibacillus plantarum WHE 92: 107 reactions and 131 genes.
The model file names no subsystems; reactions are grouped by the subsystem or pathway that their identifiers have in BiGG, VMH, KEGG or MetaCyc, so a group may be only a fragment of its pathway.

1. hydrogenase (ubiquinone-8: 2 protons), EC 1.18.99.1
   2 H+ [cytosol] + H2 [cytosol] + Ubiquinone-8 [cytosol] -> 2 H+ [extracellular] + Ubiquinol-8 [cytosol]
   Genes: 1390373_._4_._peg_._3504

2. L-methionine R-oxide transport via ABC system
   H2O [cytosol] + ATP [cytosol] + L-methionine R-oxide [extracellular] -> ADP [cytosol] + Phosphate [cytosol] + H+ [cytosol] + L-methionine R-oxide [cytosol]
   Genes: (1390373_._4_._peg_._1989 or 1390373_._4_._peg_._3149 or 1390373_._4_._peg_._3605) and (1390373_._4_._peg_._1991 or 1390373_._4_._peg_._3150 or 1390373_._4_._peg_._3151 or 1390373_._4_._peg_._3606)

3. Lead (Pb+2) ABC transporter
   H2O [cytosol] + ATP [cytosol] + Pb [cytosol] -> ADP [cytosol] + Phosphate [cytosol] + H+ [cytosol] + Pb [extracellular]
   Genes: 1390373_._4_._peg_._217 or 1390373_._4_._peg_._218 or 1390373_._4_._peg_._3040 or 1390373_._4_._peg_._3073

4. glycine transport in/out via proton symport, EC 2.A.3.1.-
   Glycine [extracellular] + H+ [extracellular] <-> Glycine [cytosol] + H+ [cytosol]
   Genes: 1390373_._4_._peg_._1808 or 1390373_._4_._peg_._3051 or 1390373_._4_._peg_._3196

5. oligopeptide-transporting ATPase, EC 3.6.3.23, 3.A.1.5.-
   H2O [cytosol] + ATP [cytosol] + L-alanylglycine [extracellular] -> ADP [cytosol] + Phosphate [cytosol] + H+ [cytosol] + L-alanylglycine [cytosol]
   Genes: 1390373_._4_._peg_._3359 or 1390373_._4_._peg_._3356 or (1390373_._4_._peg_._3357 or 1390373_._4_._peg_._3358) or (1390373_._4_._peg_._1321 or 1390373_._4_._peg_._1901 or 1390373_._4_._peg_._1902 or 1390373_._4_._peg_._1906 or 1390373_._4_._peg_._2711 or 1390373_._4_._peg_._2712 or 1390373_._4_._peg_._2941 or 1390373_._4_._peg_._3354)

6. Dipeptide transport via ABC system (ala-thr), EC 3.A.1.5.-
   H2O [cytosol] + ATP [cytosol] + ala-L-Thr-L [extracellular] -> ADP [cytosol] + Phosphate [cytosol] + H+ [cytosol] + ala-L-Thr-L [cytosol]
   Genes: 1390373_._4_._peg_._3359 or 1390373_._4_._peg_._3356 or (1390373_._4_._peg_._3357 or 1390373_._4_._peg_._3358) or (1390373_._4_._peg_._1321 or 1390373_._4_._peg_._1901 or 1390373_._4_._peg_._1902 or 1390373_._4_._peg_._1906 or 1390373_._4_._peg_._2711 or 1390373_._4_._peg_._2712 or 1390373_._4_._peg_._2941 or 1390373_._4_._peg_._3354)

7. Dipeptide transport via ABC system (ala-glu), EC 3.A.1.5.-
   H2O [cytosol] + ATP [cytosol] + ala-L-glu-L [extracellular] -> ADP [cytosol] + Phosphate [cytosol] + H+ [cytosol] + ala-L-glu-L [cytosol]
   Genes: 1390373_._4_._peg_._3359 or 1390373_._4_._peg_._3356 or (1390373_._4_._peg_._3357 or 1390373_._4_._peg_._3358) or (1390373_._4_._peg_._1321 or 1390373_._4_._peg_._1901 or 1390373_._4_._peg_._1902 or 1390373_._4_._peg_._1906 or 1390373_._4_._peg_._2711 or 1390373_._4_._peg_._2712 or 1390373_._4_._peg_._2941 or 1390373_._4_._peg_._3354)

8. salicin transport via PEP:Pyr PTS
   Phosphoenolpyruvate [cytosol] + Salicin [extracellular] <-> Pyruvate [cytosol] + Salicin-6P [cytosol]
   Genes: (1390373_._4_._peg_._2421 or 1390373_._4_._peg_._2422 or 1390373_._4_._peg_._2606 or 1390373_._4_._peg_._2628 or 1390373_._4_._peg_._2629 or 1390373_._4_._peg_._2630) and (1390373_._4_._peg_._2421 or 1390373_._4_._peg_._2422 or 1390373_._4_._peg_._2606 or 1390373_._4_._peg_._2628 or 1390373_._4_._peg_._2629 or 1390373_._4_._peg_._2630) and (1390373_._4_._peg_._2421 or 1390373_._4_._peg_._2422 or 1390373_._4_._peg_._2606 or 1390373_._4_._peg_._2628 or 1390373_._4_._peg_._2629 or 1390373_._4_._peg_._2630) and 1390373_._4_._peg_._2913

9. D-glucosamine transport via PEP:Pyr PTS
   Phosphoenolpyruvate [cytosol] + GLUM [extracellular] <-> Pyruvate [cytosol] + D-Glucosamine phosphate [cytosol]
   Genes: 1390373_._4_._peg_._2913

10. D-fructose transport via PEP:Pyr PTS
   Phosphoenolpyruvate [cytosol] + D-Fructose [extracellular] <-> Pyruvate [cytosol] + D-fructose-1-phosphate [cytosol]
   Genes: (1390373_._4_._peg_._2417 or 1390373_._4_._peg_._2773 or 1390373_._4_._peg_._2774 or 1390373_._4_._peg_._2775) and (1390373_._4_._peg_._2417 or 1390373_._4_._peg_._2773 or 1390373_._4_._peg_._2774 or 1390373_._4_._peg_._2775) and (1390373_._4_._peg_._2773 or 1390373_._4_._peg_._2774 or 1390373_._4_._peg_._2775) and 1390373_._4_._peg_._2913

11. mannitol transport via PEP:Pyr PTS
   Phosphoenolpyruvate [cytosol] + D-Mannitol [extracellular] <-> Pyruvate [cytosol] + D-mannitol-1-phosphate [cytosol]
   Genes: 1390373_._4_._peg_._15 and 1390373_._4_._peg_._15 and 1390373_._4_._peg_._2074 and 1390373_._4_._peg_._2913

12. maltose transport via PEP:Pyr PTS
   Phosphoenolpyruvate [cytosol] + Maltose [extracellular] <-> Pyruvate [cytosol] + maltose-6-phosphate [cytosol]
   Genes: 1390373_._4_._peg_._2913 and 1390373_._4_._peg_._3449 and 1390373_._4_._peg_._3449

13. sucrose transport via PEP:Pyr PTS
   Phosphoenolpyruvate [cytosol] + Sucrose [extracellular] <-> Pyruvate [cytosol] + 6-Phosphosucrose [cytosol]
   Genes: (1390373_._4_._peg_._1220 or 1390373_._4_._peg_._1221 or 1390373_._4_._peg_._2134 or 1390373_._4_._peg_._2135) and (1390373_._4_._peg_._1220 or 1390373_._4_._peg_._1221 or 1390373_._4_._peg_._2134 or 1390373_._4_._peg_._2135) and 1390373_._4_._peg_._2913

14. Galactitol transport via PEP:Pyr PTS
   Phosphoenolpyruvate [cytosol] + Dulcose [extracellular] <-> Pyruvate [cytosol] + Galactitol 1-phosphate [cytosol]
   Genes: 1390373_._4_._peg_._2283 and 1390373_._4_._peg_._2284 and 1390373_._4_._peg_._2913

15. N-Acetyl-D-glucosamine transport via PEP:Pyr PTS
   Phosphoenolpyruvate [cytosol] + N-Acetyl-D-glucosamine [extracellular] <-> Pyruvate [cytosol] + N-Acetyl-D-glucosamine 6-phosphate [cytosol]
   Genes: (1390373_._4_._peg_._1921 or 1390373_._4_._peg_._3448) and (1390373_._4_._peg_._1921 or 1390373_._4_._peg_._3448) and 1390373_._4_._peg_._2913

16. arbutin transport via PEP:Pyr PTS
   Phosphoenolpyruvate [cytosol] + Ursin [extracellular] <-> Pyruvate [cytosol] + Arbutin-6P [cytosol]
   Genes: (1390373_._4_._peg_._2421 or 1390373_._4_._peg_._2422 or 1390373_._4_._peg_._2606 or 1390373_._4_._peg_._2628 or 1390373_._4_._peg_._2629 or 1390373_._4_._peg_._2630) and (1390373_._4_._peg_._2421 or 1390373_._4_._peg_._2422 or 1390373_._4_._peg_._2606 or 1390373_._4_._peg_._2628 or 1390373_._4_._peg_._2629 or 1390373_._4_._peg_._2630) and (1390373_._4_._peg_._2421 or 1390373_._4_._peg_._2422 or 1390373_._4_._peg_._2606 or 1390373_._4_._peg_._2628 or 1390373_._4_._peg_._2629 or 1390373_._4_._peg_._2630) and 1390373_._4_._peg_._2913

17. D-sorbitol transport via PEP:Pyr PTS
   Phosphoenolpyruvate [cytosol] + Sorbitol [extracellular] <-> Pyruvate [cytosol] + Sorbitol 6-phosphate [cytosol]
   Genes: 1390373_._4_._peg_._2913

18. D-mannose transport via PEP:Pyr PTS
   Phosphoenolpyruvate [cytosol] + D-Mannose [extracellular] <-> Pyruvate [cytosol] + D-mannose-6-phosphate [cytosol]
   Genes: 1390373_._4_._peg_._1368 or ((1390373_._4_._peg_._1362 or 1390373_._4_._peg_._1363 or 1390373_._4_._peg_._1370) and (1390373_._4_._peg_._1362 or 1390373_._4_._peg_._1363 or 1390373_._4_._peg_._1370) and 1390373_._4_._peg_._1369 and 1390373_._4_._peg_._2913)

19. D-glucose transport via PEP:Pyr PTS
   D-Glucose [extracellular] + Phosphoenolpyruvate [cytosol] <-> Pyruvate [cytosol] + D-glucose-6-phosphate [cytosol]
   Genes: 1390373_._4_._peg_._2913 or (1390373_._4_._peg_._3449 and 1390373_._4_._peg_._3449)

20. trehalose transport via PEP:Pyr PTS
   Phosphoenolpyruvate [cytosol] + TRHL [extracellular] <-> Pyruvate [cytosol] + Trehalose 6-phosphate [cytosol]
   Genes: (1390373_._4_._peg_._1575 or 1390373_._4_._peg_._304 or 1390373_._4_._peg_._305 or 1390373_._4_._peg_._89) and (1390373_._4_._peg_._1575 or 1390373_._4_._peg_._304 or 1390373_._4_._peg_._305 or 1390373_._4_._peg_._89) and 1390373_._4_._peg_._2913

21. cellobiose transport via PEP:Pyr PTS
   Phosphoenolpyruvate [cytosol] + CELB [extracellular] <-> Pyruvate [cytosol] + cellobiose 6-phoshate [cytosol]
   Genes: ((1390373_._4_._peg_._1084 or 1390373_._4_._peg_._1088 or 1390373_._4_._peg_._1089 or 1390373_._4_._peg_._1513 or 1390373_._4_._peg_._1742 or 1390373_._4_._peg_._2428 or 1390373_._4_._peg_._2493 or 1390373_._4_._peg_._2494 or 1390373_._4_._peg_._3252) and 1390373_._4_._peg_._2049) or (1390373_._4_._peg_._2050 or 1390373_._4_._peg_._2495)

22. Cadmium-translocating P-type ATPase, EC 3.6.3.3, 3.6.3.46, 3.A.3.-.-
   H2O [cytosol] + ATP [cytosol] + Cd2+ [cytosol] -> ADP [cytosol] + Phosphate [cytosol] + H+ [cytosol] + Cd2+ [extracellular]
   Genes: 1390373_._4_._peg_._217 or 1390373_._4_._peg_._218 or 1390373_._4_._peg_._3040 or 1390373_._4_._peg_._3073

23. ATP phosphohydrolase (glycerol-3-phosphate-importing), EC 3.6.3.20, 7.6.2.j
   H2O [cytosol] + ATP [cytosol] + Glycerol-3-phosphate [extracellular] -> ADP [cytosol] + Phosphate [cytosol] + H+ [cytosol] + Glycerol-3-phosphate [cytosol]
   Genes: 1390373_._4_._peg_._1691 or (1390373_._4_._peg_._1689 or 1390373_._4_._peg_._1690)

24. H2Ot5
   H2O [cytosol] -> H2O [extracellular]

25. Na+/glutamate symport
   L-Glutamate [extracellular] + Na+ [extracellular] <-> L-Glutamate [cytosol] + Na+ [cytosol]
   Genes: 1390373_._4_._peg_._1127

26. oligopeptide-transporting ATPase, EC 3.6.3.23, 3.A.1.5.-
   H2O [cytosol] + ATP [cytosol] + Cys-Gly [extracellular] -> ADP [cytosol] + Phosphate [cytosol] + H+ [cytosol] + Cys-Gly [cytosol]
   Genes: 1390373_._4_._peg_._3359 or 1390373_._4_._peg_._3356 or (1390373_._4_._peg_._3357 or 1390373_._4_._peg_._3358) or (1390373_._4_._peg_._1321 or 1390373_._4_._peg_._1901 or 1390373_._4_._peg_._1902 or 1390373_._4_._peg_._1906 or 1390373_._4_._peg_._2711 or 1390373_._4_._peg_._2712 or 1390373_._4_._peg_._2941 or 1390373_._4_._peg_._3354)

27. D-gluconate transport via proton symport, reversible
   H+ [extracellular] + GLCN [extracellular] <-> H+ [cytosol] + GLCN [cytosol]
   Genes: 1390373_._4_._peg_._3118 or 1390373_._4_._peg_._3119

28. Ammonia transport via diffusion
   NH3 [extracellular] <-> NH3 [cytosol]
   Genes: 1390373_._4_._peg_._1975

29. iron (II) transport via ABC system
   H2O [cytosol] + ATP [cytosol] + Fe2+ [extracellular] -> ADP [cytosol] + Phosphate [cytosol] + H+ [cytosol] + Fe2+ [cytosol]
   Genes: 1390373_._4_._peg_._1141

30. oligopeptide-transporting ATPase, EC 3.6.3.23, 3.A.1.5.-
   H2O [cytosol] + ATP [cytosol] + Gly-Met [extracellular] -> ADP [cytosol] + Phosphate [cytosol] + H+ [cytosol] + Gly-Met [cytosol]
   Genes: 1390373_._4_._peg_._3359 or 1390373_._4_._peg_._3356 or (1390373_._4_._peg_._3357 or 1390373_._4_._peg_._3358) or (1390373_._4_._peg_._1321 or 1390373_._4_._peg_._1901 or 1390373_._4_._peg_._1902 or 1390373_._4_._peg_._1906 or 1390373_._4_._peg_._2711 or 1390373_._4_._peg_._2712 or 1390373_._4_._peg_._2941 or 1390373_._4_._peg_._3354)

31. phosphate-transporting ATPase, EC 3.6.3.27, 3.A.1.7.-, 7.3.2.1
   H2O [cytosol] + ATP [cytosol] + Phosphate [extracellular] <-> ADP [cytosol] + 2 Phosphate [cytosol] + H+ [cytosol]
   Genes: (1390373_._4_._peg_._1853 or 1390373_._4_._peg_._1854) and (1390373_._4_._peg_._1857 or 1390373_._4_._peg_._1870 or 1390373_._4_._peg_._1871) and 1390373_._4_._peg_._1855 and 1390373_._4_._peg_._1856

32. nonpolar-amino-acid-transporting ATPase, EC 3.6.3.22
   H2O [cytosol] + ATP [cytosol] + L-Methionine [extracellular] -> ADP [cytosol] + Phosphate [cytosol] + L-Methionine [cytosol] + H+ [cytosol]
   Genes: (1390373_._4_._peg_._1989 or 1390373_._4_._peg_._3149 or 1390373_._4_._peg_._3605) and (1390373_._4_._peg_._1991 or 1390373_._4_._peg_._3150 or 1390373_._4_._peg_._3151 or 1390373_._4_._peg_._3606)

33. cytochrome oxidase bo3 (ubiquinol-8: 2.5 protons)
   0.5 O2 [cytosol] + 2.5 H+ [cytosol] + Ubiquinol-8 [cytosol] -> H2O [cytosol] + 2.5 H+ [extracellular] + Ubiquinone-8 [cytosol]
   Genes: 1390373_._4_._peg_._3503 and 1390373_._4_._peg_._3504

34. Choline ABC transport
   H2O [cytosol] + ATP [cytosol] + Choline sulfate [extracellular] -> ADP [cytosol] + Phosphate [cytosol] + H+ [cytosol] + Choline sulfate [cytosol]
   Genes: 1390373_._4_._peg_._548

35. zinc transport via ABC system, EC 3.A.1.15.-, 7.2.2.s
   H2O [cytosol] + ATP [cytosol] + Zn2+ [extracellular] -> ADP [cytosol] + Phosphate [cytosol] + Zn2+ [cytosol] + H+ [cytosol]
   Genes: 1390373_._4_._peg_._1056

36. choline transport via ABC system
   H2O [cytosol] + ATP [cytosol] + Choline [extracellular] -> ADP [cytosol] + Phosphate [cytosol] + H+ [cytosol] + Choline [cytosol]
   Genes: 1390373_._4_._peg_._548

37. oligopeptide-transporting ATPase, EC 3.6.3.23, 3.A.1.5.-
   H2O [cytosol] + ATP [cytosol] + ala-L-asp-L [extracellular] -> ADP [cytosol] + Phosphate [cytosol] + H+ [cytosol] + ala-L-asp-L [cytosol]
   Genes: 1390373_._4_._peg_._3359 or 1390373_._4_._peg_._3356 or (1390373_._4_._peg_._3357 or 1390373_._4_._peg_._3358) or (1390373_._4_._peg_._1321 or 1390373_._4_._peg_._1901 or 1390373_._4_._peg_._1902 or 1390373_._4_._peg_._1906 or 1390373_._4_._peg_._2711 or 1390373_._4_._peg_._2712 or 1390373_._4_._peg_._2941 or 1390373_._4_._peg_._3354)

38. Gly-Phe ABC transporters, EC 3.A.1.5.-
   H2O [cytosol] + ATP [cytosol] + Gly-Phe [extracellular] -> ADP [cytosol] + Phosphate [cytosol] + H+ [cytosol] + Gly-Phe [cytosol]
   Genes: 1390373_._4_._peg_._3359 or 1390373_._4_._peg_._3356 or (1390373_._4_._peg_._3357 or 1390373_._4_._peg_._3358) or (1390373_._4_._peg_._1321 or 1390373_._4_._peg_._1901 or 1390373_._4_._peg_._1902 or 1390373_._4_._peg_._1906 or 1390373_._4_._peg_._2711 or 1390373_._4_._peg_._2712 or 1390373_._4_._peg_._2941 or 1390373_._4_._peg_._3354)

39. D-serine transport via proton symport, EC 2.A.3.1.-
   H+ [extracellular] + D-Serine [extracellular] <-> H+ [cytosol] + D-Serine [cytosol]
   Genes: 1390373_._4_._peg_._1808 or 1390373_._4_._peg_._3051 or 1390373_._4_._peg_._3196

40. SERt2, EC 2.A.42.-.-
   L-Serine [extracellular] + H+ [extracellular] <-> L-Serine [cytosol] + H+ [cytosol]
   Genes: (1390373_._4_._peg_._1808 or 1390373_._4_._peg_._3051 or 1390373_._4_._peg_._3196) or 1390373_._4_._peg_._1496

41. D-xylose transport in via proton symport
   H+ [extracellular] + Xylose [extracellular] <-> H+ [cytosol] + Xylose [cytosol]
   Genes: 1390373_._4_._peg_._2001 or 1390373_._4_._peg_._2345

42. D-methionine transport via ABC system, EC 7.4.2.j
   H2O [cytosol] + ATP [cytosol] + D-Methionine [extracellular] -> ADP [cytosol] + Phosphate [cytosol] + H+ [cytosol] + D-Methionine [cytosol]
   Genes: (1390373_._4_._peg_._1989 or 1390373_._4_._peg_._3149 or 1390373_._4_._peg_._3605) and (1390373_._4_._peg_._1991 or 1390373_._4_._peg_._3150 or 1390373_._4_._peg_._3151 or 1390373_._4_._peg_._3606)

43. Butyro-betaine ABC transport
   H2O [cytosol] + ATP [cytosol] + Butyro-betaine [extracellular] -> ADP [cytosol] + Phosphate [cytosol] + H+ [cytosol] + Butyro-betaine [cytosol]
   Genes: (1390373_._4_._peg_._3454 or 1390373_._4_._peg_._3455) and (1390373_._4_._peg_._3454 or 1390373_._4_._peg_._3455) and 1390373_._4_._peg_._3456

44. Gly-Cys ABC transporters, EC 3.A.1.5.-
   H2O [cytosol] + ATP [cytosol] + Gly-Cys [extracellular] -> ADP [cytosol] + Phosphate [cytosol] + H+ [cytosol] + Gly-Cys [cytosol]
   Genes: 1390373_._4_._peg_._3359 or 1390373_._4_._peg_._3356 or (1390373_._4_._peg_._3357 or 1390373_._4_._peg_._3358) or (1390373_._4_._peg_._1321 or 1390373_._4_._peg_._1901 or 1390373_._4_._peg_._1902 or 1390373_._4_._peg_._1906 or 1390373_._4_._peg_._2711 or 1390373_._4_._peg_._2712 or 1390373_._4_._peg_._2941 or 1390373_._4_._peg_._3354)

45. Xanthine ion-coupled transport, EC 2.A.40.-.-
   H+ [extracellular] + XAN [extracellular] <-> H+ [cytosol] + XAN [cytosol]
   Genes: 1390373_._4_._peg_._909

46. oligopeptide-transporting ATPase, EC 3.6.3.23, 3.A.1.5.-
   H2O [cytosol] + ATP [cytosol] + Gly-Gln [extracellular] -> ADP [cytosol] + Phosphate [cytosol] + H+ [cytosol] + Gly-Gln [cytosol]
   Genes: 1390373_._4_._peg_._3359 or 1390373_._4_._peg_._3356 or (1390373_._4_._peg_._3357 or 1390373_._4_._peg_._3358) or (1390373_._4_._peg_._1321 or 1390373_._4_._peg_._1901 or 1390373_._4_._peg_._1902 or 1390373_._4_._peg_._1906 or 1390373_._4_._peg_._2711 or 1390373_._4_._peg_._2712 or 1390373_._4_._peg_._2941 or 1390373_._4_._peg_._3354)

47. allantoin transport in via proton symport
   H+ [extracellular] + Allantoin [extracellular] <-> H+ [cytosol] + Allantoin [cytosol]
   Genes: 1390373_._4_._peg_._3084

48. riboflavin transport in via proton symport
   H+ [extracellular] + Riboflavin [extracellular] <-> H+ [cytosol] + Riboflavin [cytosol]
   Genes: 1390373_._4_._peg_._356

49. D-alanine transport via proton symport, EC 2.A.3.1.-
   H+ [extracellular] + D-Alanine [extracellular] <-> H+ [cytosol] + D-Alanine [cytosol]
   Genes: (1390373_._4_._peg_._1808 or 1390373_._4_._peg_._3051 or 1390373_._4_._peg_._3196) or (1390373_._4_._peg_._1808 or 1390373_._4_._peg_._3051 or 1390373_._4_._peg_._3196)

50. cytosine transport in via proton symport
   H+ [extracellular] + Cytosine [extracellular] <-> H+ [cytosol] + Cytosine [cytosol]
   Genes: 1390373_._4_._peg_._3084

51. Na+/malate symporter
   L-Malate [extracellular] + Na+ [extracellular] <-> L-Malate [cytosol] + Na+ [cytosol]
   Genes: 1390373_._4_._peg_._3240 or 1390373_._4_._peg_._3293 or 1390373_._4_._peg_._3294

52. a-ketoglutarate/malate translocator, extracellular
   2-Oxoglutarate [cytosol] + L-Malate [extracellular] <-> 2-Oxoglutarate [extracellular] + L-Malate [cytosol]
   Genes: 1390373_._4_._peg_._3307

53. Transport of a-ketoglutarate, extracellular, EC 2.A.1.6.-
   2-Oxoglutarate [extracellular] + H+ [extracellular] <-> 2-Oxoglutarate [cytosol] + H+ [cytosol]
   Genes: 1390373_._4_._peg_._3240 or 1390373_._4_._peg_._3293 or 1390373_._4_._peg_._3294

54. Maltose permease MAL31, EC 2.A.56.-.-
   H+ [extracellular] + L-Malate [extracellular] <-> H+ [cytosol] + L-Malate [cytosol]
   Genes: 1390373_._4_._peg_._3240 or 1390373_._4_._peg_._3293 or 1390373_._4_._peg_._3294

55. Thiamine transporter
   H+ [extracellular] + Thiamin [extracellular] <-> H+ [cytosol] + Thiamin [cytosol]
   Genes: 1390373_._4_._peg_._3084

56. L-lactate reversible transport via proton symport
   H+ [extracellular] + L-Lactate [extracellular] <-> H+ [cytosol] + L-Lactate [cytosol]
   Genes: 1390373_._4_._peg_._3199

57. L-lysine reversible transport via proton symport
   L-Lysine [extracellular] + H+ [extracellular] <-> L-Lysine [cytosol] + H+ [cytosol]
   Genes: 1390373_._4_._peg_._3480

58. Glycine betaine transport via ABC system, EC 3.A.1.12.-
   H2O [cytosol] + ATP [cytosol] + BET [extracellular] -> ADP [cytosol] + Phosphate [cytosol] + H+ [cytosol] + BET [cytosol]
   Genes: ((1390373_._4_._peg_._3454 or 1390373_._4_._peg_._3455) and (1390373_._4_._peg_._3454 or 1390373_._4_._peg_._3455) and 1390373_._4_._peg_._3456) or 1390373_._4_._peg_._3456

59. Gly-Try ABC transporters, EC 3.A.1.5.-
   H2O [cytosol] + ATP [cytosol] + Gly-Tyr [extracellular] -> ADP [cytosol] + Phosphate [cytosol] + H+ [cytosol] + Gly-Tyr [cytosol]
   Genes: 1390373_._4_._peg_._3359 or 1390373_._4_._peg_._3356 or (1390373_._4_._peg_._3357 or 1390373_._4_._peg_._3358) or (1390373_._4_._peg_._1321 or 1390373_._4_._peg_._1901 or 1390373_._4_._peg_._1902 or 1390373_._4_._peg_._1906 or 1390373_._4_._peg_._2711 or 1390373_._4_._peg_._2712 or 1390373_._4_._peg_._2941 or 1390373_._4_._peg_._3354)

60. ATP phosphohydrolase (ferric-ion-transporting), EC 3.6.3.30, 7.2.2.e
   H2O [cytosol] + ATP [cytosol] + fe3 [extracellular] -> ADP [cytosol] + Phosphate [cytosol] + H+ [cytosol] + fe3 [cytosol]

61. Proton sodium antiport
   H+ [cytosol] + Na+ [extracellular] <-> H+ [extracellular] + Na+ [cytosol]
   Genes: 1390373_._4_._peg_._1134 or (1390373_._4_._peg_._2161 or 1390373_._4_._peg_._2624 or 1390373_._4_._peg_._3348) or (1390373_._4_._peg_._2161 or 1390373_._4_._peg_._2624 or 1390373_._4_._peg_._3348)

62. Nitrate reductase (Menaquinol-8)
   2 H+ [cytosol] + Nitrate [cytosol] + Menaquinol 8 [cytosol] <-> H2O [cytosol] + 2 H+ [extracellular] + Nitrite [cytosol] + Menaquinone 8 [cytosol]
   Genes: 1390373_._4_._peg_._1180 and 1390373_._4_._peg_._1181 and 1390373_._4_._peg_._1182 and 1390373_._4_._peg_._1184

63. manganese transport in via proton symport, EC 2.A.55.-.-
   Mn2+ [extracellular] + H+ [extracellular] -> Mn2+ [cytosol] + H+ [cytosol]
   Genes: 1390373_._4_._peg_._1558 or 1390373_._4_._peg_._1947 or 1390373_._4_._peg_._1948 or 1390373_._4_._peg_._1949 or 1390373_._4_._peg_._2466

64. cobalt transport in/out via permease (no H+)
   Co2+ [cytosol] <-> Co2+ [extracellular]
   Genes: 1390373_._4_._peg_._121

65. Nitrate reductase (Ubiquinol-8), EC 1.7.99.4
   2 H+ [cytosol] + Nitrate [cytosol] + Ubiquinol-8 [cytosol] -> H2O [cytosol] + 2 H+ [extracellular] + Nitrite [cytosol] + Ubiquinone-8 [cytosol]
   Genes: 1390373_._4_._peg_._1180 and 1390373_._4_._peg_._1181 and 1390373_._4_._peg_._1182 and 1390373_._4_._peg_._1184

66. arsenobetaine transport in via ABC system
   H2O [cytosol] + ATP [cytosol] + ARSENOBETAINE [extracellular] -> ADP [cytosol] + Phosphate [cytosol] + H+ [cytosol] + ARSENOBETAINE [cytosol]
   Genes: (1390373_._4_._peg_._3454 or 1390373_._4_._peg_._3455) and (1390373_._4_._peg_._3454 or 1390373_._4_._peg_._3455) and 1390373_._4_._peg_._3456

67. L-methionine S-oxide transport via ABC system
   H2O [cytosol] + ATP [cytosol] + L-Methionine S-oxide [extracellular] -> ADP [cytosol] + Phosphate [cytosol] + H+ [cytosol] + L-Methionine S-oxide [cytosol]
   Genes: (1390373_._4_._peg_._1989 or 1390373_._4_._peg_._3149 or 1390373_._4_._peg_._3605) and (1390373_._4_._peg_._1991 or 1390373_._4_._peg_._3150 or 1390373_._4_._peg_._3151 or 1390373_._4_._peg_._3606)

68. Mercury (Hg+2) ABC transporter
   H2O [cytosol] + ATP [cytosol] + Hg2+ [cytosol] -> ADP [cytosol] + Phosphate [cytosol] + H+ [cytosol] + Hg2+ [extracellular]
   Genes: 1390373_._4_._peg_._217 or 1390373_._4_._peg_._218 or 1390373_._4_._peg_._3040 or 1390373_._4_._peg_._3073

69. oligopeptide-transporting ATPase, EC 3.6.3.23, 3.A.1.5.-
   H2O [cytosol] + ATP [cytosol] + Ala-Leu [extracellular] -> ADP [cytosol] + Phosphate [cytosol] + H+ [cytosol] + Ala-Leu [cytosol]
   Genes: 1390373_._4_._peg_._3359 or 1390373_._4_._peg_._3356 or (1390373_._4_._peg_._3357 or 1390373_._4_._peg_._3358) or (1390373_._4_._peg_._1321 or 1390373_._4_._peg_._1901 or 1390373_._4_._peg_._1902 or 1390373_._4_._peg_._1906 or 1390373_._4_._peg_._2711 or 1390373_._4_._peg_._2712 or 1390373_._4_._peg_._2941 or 1390373_._4_._peg_._3354)

70. oligopeptide-transporting ATPase, EC 3.6.3.23
   H2O [cytosol] + ATP [cytosol] + gly-asp-L [extracellular] -> ADP [cytosol] + Phosphate [cytosol] + H+ [cytosol] + gly-asp-L [cytosol]
   Genes: 1390373_._4_._peg_._3359 or 1390373_._4_._peg_._3356 or (1390373_._4_._peg_._3357 or 1390373_._4_._peg_._3358) or (1390373_._4_._peg_._1321 or 1390373_._4_._peg_._1901 or 1390373_._4_._peg_._1902 or 1390373_._4_._peg_._1906 or 1390373_._4_._peg_._2711 or 1390373_._4_._peg_._2712 or 1390373_._4_._peg_._2941 or 1390373_._4_._peg_._3354)

71. cytochrome oxidase bd (menaquinol-8: 2 protons)
   0.5 O2 [cytosol] + 2 H+ [cytosol] + Menaquinol 8 [cytosol] -> H2O [cytosol] + 2 H+ [extracellular] + Menaquinone 8 [cytosol]
   Genes: 1390373_._4_._peg_._3504 or 1390373_._4_._peg_._3503

72. monosaccharide-transporting ATPase, EC 3.6.3.17
   H2O [cytosol] + ATP [cytosol] + D-Ribose [extracellular] -> ADP [cytosol] + Phosphate [cytosol] + H+ [cytosol] + D-Ribose [cytosol]
   Genes: 1390373_._4_._peg_._1619

73. Hypoxanthine ion-coupled transport
   H+ [extracellular] + HYXN [extracellular] <-> H+ [cytosol] + HYXN [cytosol]
   Genes: 1390373_._4_._peg_._2570 or 1390373_._4_._peg_._2571 or 1390373_._4_._peg_._911

74. Crotono-betaine ABC transport
   H2O [cytosol] + ATP [cytosol] + crotonobetaine [extracellular] -> ADP [cytosol] + Phosphate [cytosol] + H+ [cytosol] + crotonobetaine [cytosol]
   Genes: (1390373_._4_._peg_._3454 or 1390373_._4_._peg_._3455) and (1390373_._4_._peg_._3454 or 1390373_._4_._peg_._3455) and 1390373_._4_._peg_._3456

75. Dipeptide transport via ABC system (gly-pro-L), EC 3.A.1.5.-
   H2O [cytosol] + ATP [cytosol] + gly-pro-L [extracellular] -> ADP [cytosol] + Phosphate [cytosol] + H+ [cytosol] + gly-pro-L [cytosol]
   Genes: 1390373_._4_._peg_._3359 or 1390373_._4_._peg_._3356 or (1390373_._4_._peg_._3357 or 1390373_._4_._peg_._3358) or (1390373_._4_._peg_._1321 or 1390373_._4_._peg_._1901 or 1390373_._4_._peg_._1902 or 1390373_._4_._peg_._1906 or 1390373_._4_._peg_._2711 or 1390373_._4_._peg_._2712 or 1390373_._4_._peg_._2941 or 1390373_._4_._peg_._3354)

76. Gly-Leu ABC transporters, EC 3.A.1.5.-
   H2O [cytosol] + ATP [cytosol] + Gly-Leu [extracellular] -> ADP [cytosol] + Phosphate [cytosol] + H+ [cytosol] + Gly-Leu [cytosol]
   Genes: 1390373_._4_._peg_._3359 or 1390373_._4_._peg_._3356 or (1390373_._4_._peg_._3357 or 1390373_._4_._peg_._3358) or (1390373_._4_._peg_._1321 or 1390373_._4_._peg_._1901 or 1390373_._4_._peg_._1902 or 1390373_._4_._peg_._1906 or 1390373_._4_._peg_._2711 or 1390373_._4_._peg_._2712 or 1390373_._4_._peg_._2941 or 1390373_._4_._peg_._3354)

77. Biotin ABC transporter
   H2O [cytosol] + ATP [cytosol] + BIOT [extracellular] -> ADP [cytosol] + Phosphate [cytosol] + H+ [cytosol] + BIOT [cytosol]
   Genes: 1390373_._4_._peg_._1995

78. ABC-type manganese permease complex, EC 3.6.3.35, 3.A.1.15.-, 7.2.2.c
   H2O [cytosol] + ATP [cytosol] + Mn2+ [extracellular] -> ADP [cytosol] + Phosphate [cytosol] + Mn2+ [cytosol] + H+ [cytosol]
   Genes: 1390373_._4_._peg_._3297 and 1390373_._4_._peg_._3298 and 1390373_._4_._peg_._3299

79. O2 transport via diffusion
   O2 [extracellular] <-> O2 [cytosol]

80. Dipeptide transport via ABC system (gly-glu)
   H2O [cytosol] + ATP [cytosol] + gly-glu-L [extracellular] -> ADP [cytosol] + Phosphate [cytosol] + H+ [cytosol] + gly-glu-L [cytosol]
   Genes: 1390373_._4_._peg_._3359 or 1390373_._4_._peg_._3356 or (1390373_._4_._peg_._3357 or 1390373_._4_._peg_._3358) or (1390373_._4_._peg_._1321 or 1390373_._4_._peg_._1901 or 1390373_._4_._peg_._1902 or 1390373_._4_._peg_._1906 or 1390373_._4_._peg_._2711 or 1390373_._4_._peg_._2712 or 1390373_._4_._peg_._2941 or 1390373_._4_._peg_._3354)

81. oligopeptide-transporting ATPase, EC 3.6.3.23, 3.A.1.5.-
   H2O [cytosol] + ATP [cytosol] + Ala-Gln [extracellular] -> ADP [cytosol] + Phosphate [cytosol] + H+ [cytosol] + Ala-Gln [cytosol]
   Genes: 1390373_._4_._peg_._3359 or 1390373_._4_._peg_._3356 or (1390373_._4_._peg_._3357 or 1390373_._4_._peg_._3358) or (1390373_._4_._peg_._1321 or 1390373_._4_._peg_._1901 or 1390373_._4_._peg_._1902 or 1390373_._4_._peg_._1906 or 1390373_._4_._peg_._2711 or 1390373_._4_._peg_._2712 or 1390373_._4_._peg_._2941 or 1390373_._4_._peg_._3354)

82. Uracil permease, EC 2.A.40.-.-
   H+ [extracellular] + Uracil [extracellular] <-> H+ [cytosol] + Uracil [cytosol]
   Genes: 1390373_._4_._peg_._3084 or (1390373_._4_._peg_._3127 or 1390373_._4_._peg_._3128)

83. ATP phosphohydrolase (polar-amino-acid-importing), EC 3.6.3.21, 7.4.2.1
   H2O [cytosol] + ATP [cytosol] + L-Glutamine [extracellular] -> ADP [cytosol] + Phosphate [cytosol] + L-Glutamine [cytosol] + H+ [cytosol]
   Genes: 1390373_._4_._peg_._2600

84. Dipeptide transport via ABC system (met-ala), EC 3.A.1.5.-
   H2O [cytosol] + ATP [cytosol] + met-L-ala-L [extracellular] -> ADP [cytosol] + Phosphate [cytosol] + H+ [cytosol] + met-L-ala-L [cytosol]
   Genes: 1390373_._4_._peg_._3359 or 1390373_._4_._peg_._3356 or (1390373_._4_._peg_._3357 or 1390373_._4_._peg_._3358) or (1390373_._4_._peg_._1321 or 1390373_._4_._peg_._1901 or 1390373_._4_._peg_._1902 or 1390373_._4_._peg_._1906 or 1390373_._4_._peg_._2711 or 1390373_._4_._peg_._2712 or 1390373_._4_._peg_._2941 or 1390373_._4_._peg_._3354)

85. Dipeptide transport via ABC system (gly-asn), EC 3.A.1.5.-
   H2O [cytosol] + ATP [cytosol] + gly-asn-L [extracellular] -> ADP [cytosol] + Phosphate [cytosol] + H+ [cytosol] + gly-asn-L [cytosol]
   Genes: 1390373_._4_._peg_._3359 or 1390373_._4_._peg_._3356 or (1390373_._4_._peg_._3357 or 1390373_._4_._peg_._3358) or (1390373_._4_._peg_._1321 or 1390373_._4_._peg_._1901 or 1390373_._4_._peg_._1902 or 1390373_._4_._peg_._1906 or 1390373_._4_._peg_._2711 or 1390373_._4_._peg_._2712 or 1390373_._4_._peg_._2941 or 1390373_._4_._peg_._3354)

86. Potassium uptake, EC 1.A.1.-.-
   K+ [extracellular] <-> K+ [cytosol]
   Genes: 1390373_._4_._peg_._1831

87. oligopeptide-transporting ATPase, EC 3.6.3.23, 3.A.1.5.-
   H2O [cytosol] + ATP [cytosol] + Ala-His [extracellular] -> ADP [cytosol] + Phosphate [cytosol] + H+ [cytosol] + Ala-His [cytosol]
   Genes: 1390373_._4_._peg_._3359 or 1390373_._4_._peg_._3356 or (1390373_._4_._peg_._3357 or 1390373_._4_._peg_._3358) or (1390373_._4_._peg_._1321 or 1390373_._4_._peg_._1901 or 1390373_._4_._peg_._1902 or 1390373_._4_._peg_._1906 or 1390373_._4_._peg_._2711 or 1390373_._4_._peg_._2712 or 1390373_._4_._peg_._2941 or 1390373_._4_._peg_._3354)

88. thiamine transport via ABC system, EC 7.6.2.p
   H2O [cytosol] + ATP [cytosol] + Thiamin [extracellular] -> ADP [cytosol] + Phosphate [cytosol] + H+ [cytosol] + Thiamin [cytosol]
   Genes: 1390373_._4_._peg_._1 and 1390373_._4_._peg_._2

89. CO2 transporter via diffusion
   CO2 [extracellular] <-> CO2 [cytosol]

90. sulfate transport in via proton symport, EC 2.A.53.-.-
   Sulfate [extracellular] + H+ [extracellular] -> Sulfate [cytosol] + H+ [cytosol]

91. Branched chain amino acid:H+ symporter (Isoleucine)
   H+ [extracellular] + L-Isoleucine [extracellular] -> H+ [cytosol] + L-Isoleucine [cytosol]

92. L-valine transport in via proton symport
   H+ [extracellular] + L-Valine [extracellular] -> H+ [cytosol] + L-Valine [cytosol]

93. spermidine transport via ABC system, EC 3.6.3.31
   H2O [cytosol] + ATP [cytosol] + Spermidine [extracellular] -> ADP [cytosol] + Phosphate [cytosol] + H+ [cytosol] + Spermidine [cytosol]

94. NADH dehydrogenase (demethylmenaquinone-8 & 2.8 protons), EC 1.6.5.3
   NAD [cytosol] + 2.8 H+ [extracellular] + 2-Demethylmenaquinol 8 [cytosol] -> NADH [cytosol] + 3.8 H+ [cytosol] + 2-Demethylmenaquinone 8 [cytosol]

95. Menaquinone transport
   Menaquinone 7 [extracellular] -> Menaquinone 7 [cytosol]

96. ATP-dependent permease AUS1
   Lanosterol [extracellular] -> Lanosterol [cytosol]

97. Pantothenate sodium symporter
   PAN [extracellular] + Na+ [extracellular] -> PAN [cytosol] + Na+ [cytosol]

98. Octadecanoate transport via proton symport
   H+ [extracellular] + ocdca [extracellular] -> H+ [cytosol] + ocdca [cytosol]

99. Heme transport via ABC system
   H2O [cytosol] + ATP [cytosol] + Heme [extracellular] -> ADP [cytosol] + Phosphate [cytosol] + Heme [cytosol] + H+ [cytosol]

100. chlorideion transport out via diffusion
   Cl- [extracellular] -> Cl- [cytosol]

101. folate transport via proton simport
   H+ [extracellular] + Folate [extracellular] -> H+ [cytosol] + Folate [cytosol]

102. calcium transport in/out via proton antiporter, EC 2.A.19.-.-
   Ca2+ [extracellular] + H+ [cytosol] -> Ca2+ [cytosol] + H+ [extracellular]

103. NMN permease
   Nicotinamide ribonucleotide [extracellular] -> Nicotinamide ribonucleotide [cytosol]

104. Copper transport via ABC system
   H2O [cytosol] + ATP [cytosol] + Cu2+ [extracellular] -> ADP [cytosol] + Phosphate [cytosol] + Cu2+ [cytosol] + H+ [cytosol]
   Genes: 1390373_._4_._peg_._217 or 1390373_._4_._peg_._218 or 1390373_._4_._peg_._3040 or 1390373_._4_._peg_._3073

105. Copper-transporting ATPase, EC 3.6.3.-, 3.6.3.4, 3.A.3.-.-
   H2O [cytosol] + ATP [cytosol] + Cu2+ [cytosol] -> ADP [cytosol] + Phosphate [cytosol] + Cu2+ [extracellular] + H+ [cytosol]
   Genes: 1390373_._4_._peg_._217 or 1390373_._4_._peg_._218 or 1390373_._4_._peg_._3040 or 1390373_._4_._peg_._3073

106. Mg2+-importing ATPase, EC 3.6.3.2, 7.2.2.m
   H2O [cytosol] + ATP [cytosol] + Mg [extracellular] -> ADP [cytosol] + Phosphate [cytosol] + H+ [cytosol] + Mg [cytosol]

107. magnesium transport in/out via permease (no H+), EC 1.A.35.-.-
   Mg [cytosol] <-> Mg [extracellular]
   Genes: 1390373_._4_._peg_._121

Subsystem: Transport